One subsystem of Gut microbiome atlas model msp_0327, a genome-scale metabolic model of [Bacteroides] sp. CAG:545 (metagenomic species pangenome msp_0327): 8 reactions.
The model file names no subsystems; reactions are grouped by the subsystem or pathway that their identifiers have in BiGG, VMH, KEGG or MetaCyc, so a group may be only a fragment of its pathway.

1. GTP 7,8-8,9-dihydrolase (pyrophosphate-forming), EC 3.5.4.25
   3 H2O + GTP -> PPi + Formate + H+ + 2,5-Diamino-6-(5'-phosphoribosylamino)-4-pyrimidineone  (cytosol)

2. pyrimidine phosphatase, EC 3.1.3.-
   H2O + 5-Amino-6--5-phosphoribitylaminouracil -> Phosphate + H+ + 4--1-D-Ribitylamino-5-aminouracil  (cytosol)

3. 6,7-Dimethyl-8-(1-D-ribityl)lumazine:6,7-dimethyl-8-(1-D-ribityl), EC 2.5.1.9
   4--1-D-Ribitylamino-5-aminouracil + 3-4-dihydroxy-2-butanone4-phosphate <-> 2 H2O + Phosphate + H+ + 6-7-Dimethyl-8--1-D-ribityllumazine  (cytosol)

4. 6,7-Dimethyl-8-(1-D-ribityl)lumazine:6,7-dimethyl-8-(1-D-ribityl), EC 2.5.1.9
   2 6-7-Dimethyl-8--1-D-ribityllumazine -> Riboflavin + 4--1-D-Ribitylamino-5-aminouracil  (cytosol)

5. ATP:riboflavin 5'-phosphotransferase, EC 2.7.1.26
   ATP + Riboflavin -> ADP + FMN  (cytosol)

6. ATP:FMN adenylyltransferase, EC 2.7.7.2
   ATP + FMN -> PPi + FAD  (cytosol)

7. Riboflavin-5-phosphate phosphohydrolase (acid optimum), EC 3.1.3.2
   H2O + FMN -> Phosphate + H+ + Riboflavin  (cytosol)

8. 3,4-Dihydroxy-2-butanone 4-phosphate synthase, EC 4.1.99.12
   D-Ribulose5-phosphate -> Formate + H+ + 3-4-dihydroxy-2-butanone4-phosphate  (cytosol)

Subsystem: Riboflavin metabolism